One subsystem of Achromobacter xylosoxidans GCA_000967095.1 (cristalzucsd/Achromobacter_xylosoxidans), a genome-scale metabolic model of Achromobacter xylosoxidans: 113 reactions and 66 genes.
The model file names no subsystems; reactions are grouped by the subsystem or pathway that their identifiers have in BiGG, VMH, KEGG or MetaCyc, so a group may be only a fragment of its pathway.

1. Phosphoglucosamine mutase, EC 5.4.2.10
   D-Glucosamine 1-phosphate ⇌ D-Glucosamine 6-phosphate  (cytoplasm)
   Genes: G_CCH07527__46__1 [CCH07527.1]
   Rhea 23427, 23425; KEGG R02060; MetaNetX MNXR102526

2. UTP-glucose-1-phosphate uridylyltransferase (irreversible), EC 2.7.7.9, 2.7.7.64
   H+ + UTP + D-Glucose 1-phosphate → Diphosphate + UDPglucose  (cytoplasm)
   Genes: G_CCH05102__46__1 [CCH05102.1]
   Rhea 19889, 19892; KEGG R00289; MetaNetX MNXR143121

3. UDPglucose 6-dehydrogenase, EC 1.1.1.22
   2 NAD+ + UDPglucose + H2O → 3 H+ + 2 NADH + UDP-D-glucuronate  (cytoplasm)
   Genes: G_CCH05929__46__1 [CCH05929.1] or G_CCH08505__46__1 [CCH08505.1]
   Rhea 23598, 23599; KEGG R00286; MetaNetX MNXR141783

4. Undecaprenyl-phosphate glucose phosphotransferase
   UDPglucose + Undecaprenyl phosphate ⇌ Undecaprenol-diphosphate-glucose + UMP  (cytoplasm)
   Genes: G_CCH10032__46__1 [CCH10032.1]

5. Glucosamine-1-phosphate N-acetyltransferase, EC 2.3.1.4, 2.3.1.157
   D-Glucosamine 1-phosphate + Acetyl-CoA → H+ + N-Acetyl-D-glucosamine 1-phosphate + CoA  (cytoplasm)
   Genes: G_CCH05931__46__1 [CCH05931.1]
   MetaNetX MNXR99841

6. UDP-N-acetylglucosamine diphosphorylase, EC 2.7.7.23
   H+ + N-Acetyl-D-glucosamine 1-phosphate + UTP → Diphosphate + UDP-N-acetyl-D-glucosamine  (cytoplasm)
   Genes: G_CCH05931__46__1 [CCH05931.1]
   MetaNetX MNXR105033

7. UDP-N-acetylglucosamine 1-carboxyvinyltransferase, EC 2.5.1.7
   Phosphoenolpyruvate + UDP-N-acetyl-D-glucosamine → Phosphate + UDP-N-acetyl-3-O-(1-carboxyvinyl)-D-glucosamine  (cytoplasm)
   Genes: G_CCH09296__46__1 [CCH09296.1] or G_CCH05975__46__1 [CCH05975.1]
   Rhea 18681, 18682; KEGG R00660; MetaNetX MNXR105032

8. UDP-N-acetylenolpyruvoylglucosamine reductase, EC 1.3.1.98
   H+ + UDP-N-acetyl-3-O-(1-carboxyvinyl)-D-glucosamine + NADPH → UDP-N-acetylmuramate + NADP+  (cytoplasm)
   Genes: G_CCH04813__46__1 [CCH04813.1]
   Rhea 12251, 12250; KEGG R03192; MetaNetX MNXR141027

9. UDP-N-acetylmuramoyl-L-alanine synthetase, EC 6.3.2.8
   UDP-N-acetylmuramate + ATP + L-Alanine → H+ + ADP + Phosphate + UDP-N-acetylmuramoyl-L-alanine  (cytoplasm)
   Genes: G_CCH05315__46__1 [CCH05315.1]
   Rhea 23372, 23374; KEGG R03193; MetaNetX MNXR141024

10. UDP-N-acetylmuramoyl-L-alanyl-D-glutamate synthetase, EC 6.3.2.9
   ATP + UDP-N-acetylmuramoyl-L-alanine + D-Glutamate → H+ + ADP + Phosphate + UDP-N-acetylmuramoyl-L-alanyl-D-glutamate  (cytoplasm)
   Genes: G_CCH05318__46__1 [CCH05318.1]
   Rhea 16430, 16429; KEGG R02783; MetaNetX MNXR105038

11. UDP-N-acetylmuramoyl-L-alanyl-D-glutamyl-meso-2,6-diaminopimelate synthetase, EC 6.3.2.13
   ATP + Meso-2,6-Diaminoheptanedioate + UDP-N-acetylmuramoyl-L-alanyl-D-glutamate → H+ + ADP + Phosphate + UDP-N-acetylmuramoyl-L-alanyl-D-gamma-glutamyl-meso-2,6-diaminopimelate  (cytoplasm)
   Genes: G_CCH05320__46__1 [CCH05320.1]
   MetaNetX MNXR105013

12. UDP-N-acetylmuramoyl-L-alanyl-D-glutamyl-meso-2,6-diaminopimeloyl-D-alanyl-D-alanine synthetase, EC 6.3.2.10
   ATP + UDP-N-acetylmuramoyl-L-alanyl-D-gamma-glutamyl-meso-2,6-diaminopimelate + D-Alanyl-D-alanine → H+ + ADP + Phosphate + UDP-N-acetylmuramoyl-L-alanyl-D-glutamyl-meso-2,6-diaminopimeloyl-D-alanyl-D-alanine  (cytoplasm)
   Genes: G_CCH05320__46__1 [CCH05320.1]
   MetaNetX MNXR105094

13. Phospho-N-acetylmuramoyl-pentapeptide-transferase (meso-2,6-diaminopimelate), EC 2.7.8.13
   UDP-N-acetylmuramoyl-L-alanyl-D-glutamyl-meso-2,6-diaminopimeloyl-D-alanyl-D-alanine + Undecaprenyl phosphate → UMP + Undecaprenyl-diphospho-N-acetylmuramoyl-L-alanyl-D-glutamyl-meso-2,6-diaminopimeloyl-D-alanyl-D-alanine  (cytoplasm)
   Genes: G_CCH05319__46__1 [CCH05319.1]
   MetaNetX MNXR102373

14. UDP-N-acetylglucosamine-N-acetylmuramyl-(pentapeptide)pyrophosphoryl-undecaprenol N-acetylglucosamine transferase, EC 2.4.1.227
   Undecaprenyl-diphospho-N-acetylmuramoyl-L-alanyl-D-glutamyl-meso-2,6-diaminopimeloyl-D-alanyl-D-alanine + UDP-N-acetyl-D-glucosamine → H+ + Undecaprenyl-diphospho-N-acetylmuramoyl-(N-acetylglucosamine)-L-ala-D-glu-meso-2,6-diaminopimeloyl-D-ala-D-ala + UDP  (cytoplasm)
   Genes: G_CCH05316__46__1 [CCH05316.1]
   Rhea 31228, 31227; KEGG R05032, R06174; MetaNetX MNXR139325

15. UDP-N-acetylglucosamine 2-epimerase, EC 5.1.3.14
   UDP-N-acetyl-D-glucosamine ⇌ UDP-N-acetyl-D-mannosamine  (cytoplasm)
   Genes: G_CCH04365__46__1 [CCH04365.1]
   Rhea 17214, 17215; KEGG R00420; MetaNetX MNXR141025

16. UDP-N-acetyl-D-mannosamine oxidoreductase, EC 1.1.1.336
   2 NAD+ + UDP-N-acetyl-D-mannosamine + H2O → 3 H+ + UDP-N-acetyl-D-mannosaminouronate + 2 NADH  (cytoplasm)
   Genes: G_CCH06908__46__1 [CCH06908.1]
   Rhea 25782, 25780; KEGG R03317; MetaNetX MNXR141283

17. UDP-N-acetylglucosamine:undecaprenylphosphate N-acetylglucosamine -1-phosphate transferase
   UDP-N-acetyl-D-glucosamine + Undecaprenyl phosphate → UMP + Undecaprenyl diphospho N-acetyl-glucosamine  (cytoplasm)
   Genes: G_CCH06907__46__1 [CCH06907.1]
   MetaNetX MNXR95251

18. Glutamine-fructose-6-phosphate transaminase, EC 2.6.1.16
   L-Glutamine + D-Fructose 6-phosphate → L-Glutamate + D-Glucosamine 6-phosphate  (cytoplasm)
   Genes: G_CCH05926__46__1 [CCH05926.1]
   MetaNetX MNXR100107

19. Glutamate racemase, EC 5.1.1.3
   D-Glutamate ⇌ L-Glutamate  (cytoplasm)
   Genes: G_CCH07319__46__1 [CCH07319.1]
   Rhea 12813, 12814; KEGG R00260; MetaNetX MNXR100288

20. Mannose-1-phosphate guanylyltransferase (GDP), EC 2.7.7.22
   H+ + D-Mannose 1-phosphate + GDP → Phosphate + GDP-D-mannose  (cytoplasm)
   Genes: G_CCH10034__46__1 [CCH10034.1]
   Rhea 12906, 12908; KEGG R00883; MetaNetX MNXR101376

21. GDP-D-mannose dehydratase, EC 4.2.1.47
   GDP-D-mannose → H2O + GDP-4-dehydro-6-deoxy-D-mannose  (cytoplasm)
   Genes: G_CCH10036__46__1 [CCH10036.1]
   Rhea 23823, 23822; KEGG R00888; MetaNetX MNXR100377

22. GDP-4-dehydro-6-deoxy-D-mannose epimerase, EC 5
   GDP-4-dehydro-6-deoxy-D-mannose → GDP-4-oxo-L-fucose  (cytoplasm)
   Genes: G_CCH10037__46__1 [CCH10037.1]
   MetaNetX MNXR100087

23. GDP-4-oxo-L-fucose reductase, EC 1.1.1.271
   H+ + GDP-4-oxo-L-fucose + NADPH → NADP+ + GDP-L-fucose  (cytoplasm)
   Genes: G_CCH10037__46__1 [CCH10037.1]
   MetaNetX MNXR100393

24. GDP-mannose mannosyl hydrolase
   GDP-D-mannose + H2O → H+ + GDP + D-Mannose  (cytoplasm)
   Genes: G_CCH10033__46__1 [CCH10033.1]
   Rhea 28102, 28104; MetaNetX MNXR100091

25. Myo-inositol 1-phosphatase, EC 3.1.3.25
   1D-myo-Inositol 1-phosphate + H2O → Phosphate + Myo-Inositol  (cytoplasm)
   Genes: G_CCH05291__46__1 [CCH05291.1] or G_CCH10123__46__1 [CCH10123.1]
   Rhea 27670, 27671; KEGG R01185; MetaNetX MNXR101570

26. Fatty-acid-CoA ligase (hexadecanoate transport via vectoral Co-A coupling)
   Hexadecanoate (n-C16:0) [periplasm] + H+ [periplasm] + ATP [cytoplasm] + CoA [cytoplasm] → H+ [cytoplasm] + Diphosphate [cytoplasm] + Palmitoyl-CoA (n-C16:0CoA) [cytoplasm] + AMP [cytoplasm]
   Genes: G_CCH05292__46__1 [CCH05292.1] or G_CCH05226__46__1 [CCH05226.1] or G_CCH05148__46__1 [CCH05148.1] or G_CCH08052__46__1 [CCH08052.1] or G_CCH08068__46__1 [CCH08068.1] or G_CCH08798__46__1 [CCH08798.1] or G_CCH08693__46__1 [CCH08693.1] or G_CCH09120__46__1 [CCH09120.1] or G_CCH09406__46__1 [CCH09406.1] or G_CCH09757__46__1 [CCH09757.1] or G_CCH09975__46__1 [CCH09975.1] or G_CCH10056__46__1 [CCH10056.1] or G_CCH10324__46__1 [CCH10324.1] or G_CCH10324__46__1 [CCH10324.1] or G_CCH07484__46__1 [CCH07484.1] or G_CCH06606__46__1 [CCH06606.1] or G_CCH06449__46__1 [CCH06449.1]
   Rhea 51716, 51719; MetaNetX MNXR99155

27. Fatty-acid-CoA thioesterase (hexadecanoate), EC 3.1.2.22, 3.1.2.2
   Palmitoyl-CoA (n-C16:0CoA) + H2O → H+ + Hexadecanoate (n-C16:0) + CoA  (cytoplasm)
   Genes: G_CCH05819__46__1 [CCH05819.1]
   Rhea 16648, 16645; KEGG R01274; MetaNetX MNXR99131

28. Acyl-[acyl-carrier-protein] synthetase  (n-C16:0), EC 6.2.1.20
   ATP + Hexadecanoate (n-C16:0) + Acyl carrier protein → Diphosphate + AMP + Palmitoyl-ACP (n-C16:0ACP)  (cytoplasm)
   Genes: G_CCH04511__46__1 [CCH04511.1]
   MetaNetX MNXR95142

29. 3-oxoacyl-[acyl-carrier-protein] synthase (n-C18:0), EC 2.3.1.41
   H+ + Malonyl-[acyl-carrier protein] + Palmitoyl-ACP (n-C16:0ACP) → 3-Oxooctadecanoyl-[acyl-carrier protein] + CO2 + Acyl carrier protein  (cytoplasm)
   Genes: G_CCH07903__46__1 [CCH07903.1] or G_CCH07906__46__1 [CCH07906.1] or G_CCH06321__46__1 [CCH06321.1]
   MetaNetX MNXR94961

30. 3-oxoacyl-[acyl-carrier-protein] reductase (n-C18:0), EC 1.1.1.100
   H+ + NADPH + 3-Oxooctadecanoyl-[acyl-carrier protein] ⇌ (R)-3-Hydroxyoctadecanoyl-[acyl-carrier protein] + NADP+  (cytoplasm)
   Genes: G_CCH04512__46__1 [CCH04512.1] or G_CCH07904__46__1 [CCH07904.1]
   MetaNetX MNXR94948

31. 3-hydroxyacyl-[acyl-carrier-protein] dehydratase (n-C18:0), EC 4.2.1.61, 4.2.1.-, 2.3.1.-
   (R)-3-Hydroxyoctadecanoyl-[acyl-carrier protein] → Trans-octadec-2-enoyl-[acyl-carrier protein] + H2O  (cytoplasm)
   Genes: G_CCH08276__46__1 [CCH08276.1]
   KEGG R07764; MetaNetX MNXR94883

32. Enoyl-[acyl-carrier-protein] reductase (NADH) (n-C18:0), EC 1.3.1.9
   H+ + Trans-octadec-2-enoyl-[acyl-carrier protein] + NADH → NAD+ + Octadecanoyl-ACP (n-C18:0ACP)  (cytoplasm)
   Genes: G_CCH05406__46__1 [CCH05406.1] or G_CCH08438__46__1 [CCH08438.1] or G_CCH07398__46__1 [CCH07398.1]
   MetaNetX MNXR97859

33. Enoyl-[acyl-carrier-protein] reductase (NADPH) (n-C18:0), EC 1.3.1.10
   H+ + Trans-octadec-2-enoyl-[acyl-carrier protein] + NADPH → NADP+ + Octadecanoyl-ACP (n-C18:0ACP)  (cytoplasm)
   Genes: G_CCH10355__46__1 [CCH10355.1] or G_CCH07397__46__1 [CCH07397.1]
   MetaNetX MNXR97860

34. Acyl-[acyl-carrier-protein] synthetase (n-C14:0), EC 6.2.1.20
   ATP + Tetradecanoate (n-C14:0) + Acyl carrier protein → Diphosphate + AMP + Myristoyl-ACP (n-C14:0ACP)  (cytoplasm)
   Genes: G_CCH04511__46__1 [CCH04511.1]
   MetaNetX MNXR95138

35. 3-oxoacyl-[acyl-carrier-protein] synthase (n-C16:0), EC 2.3.1.86
   H+ + Malonyl-[acyl-carrier protein] + Myristoyl-ACP (n-C14:0ACP) → 3-Oxohexadecanoyl-[acyl-carrier protein] + CO2 + Acyl carrier protein  (cytoplasm)
   Genes: G_CCH04510__46__1 [CCH04510.1]
   MetaNetX MNXR94959

36. 3-oxoacyl-[acyl-carrier-protein] reductase (n-C16:0), EC 2.3.1.86, 2.3.1.-, 2.3.1.85, 1.1.1.100
   H+ + NADPH + 3-Oxohexadecanoyl-[acyl-carrier protein] ⇌ NADP+ + R-3-hydroxypalmitoyl-[acyl-carrier protein]  (cytoplasm)
   Genes: G_CCH04512__46__1 [CCH04512.1]
   KEGG R04543; MetaNetX MNXR94946

37. 3-hydroxyacyl-[acyl-carrier-protein] dehydratase (n-C16:0), EC 2.3.1.85, 2.3.1.86, 4.2.1.61, 4.2.1.59, 2.3.1.-
   R-3-hydroxypalmitoyl-[acyl-carrier protein] → Trans-Hexadec-2-enoyl-[acyl-carrier protein] + H2O  (cytoplasm)
   Genes: G_CCH07905__46__1 [CCH07905.1] or G_CCH08276__46__1 [CCH08276.1]
   KEGG R04544; MetaNetX MNXR94881

38. Enoyl-[acyl-carrier-protein] reductase (NADPH) (n-C16:0), EC 1.3.1.10
   H+ + Trans-Hexadec-2-enoyl-[acyl-carrier protein] + NADPH → NADP+ + Palmitoyl-ACP (n-C16:0ACP)  (cytoplasm)
   Genes: G_CCH07398__46__1 [CCH07398.1]
   MetaNetX MNXR97856

39. Enoyl-[acyl-carrier-protein] reductase (NADH) (n-C16:0), EC 1.3.1.9
   H+ + Trans-Hexadec-2-enoyl-[acyl-carrier protein] + NADH → NAD+ + Palmitoyl-ACP (n-C16:0ACP)  (cytoplasm)
   Genes: G_CCH05406__46__1 [CCH05406.1] or G_CCH08438__46__1 [CCH08438.1] or G_CCH07398__46__1 [CCH07398.1]
   MetaNetX MNXR97855

40. Acyl-[acyl-carrier-protein] synthetase  (n-C14:1), EC 6.2.1.20
   ATP + Tetradecenoate (n-C14:1) + Acyl carrier protein → Cis-tetradec-7-enoyl-[acyl-carrier protein] (n-C14:1) + Diphosphate + AMP  (cytoplasm)
   Genes: G_CCH04511__46__1 [CCH04511.1]
   MetaNetX MNXR95141

41. 3-oxoacyl-[acyl-carrier-protein] synthase (n-C16:1), EC 2.3.1.41
   H+ + Cis-tetradec-7-enoyl-[acyl-carrier protein] (n-C14:1) + Malonyl-[acyl-carrier protein] → 3-oxo-cis-palm-9-eoyl-[acyl-carrier protein] + CO2 + Acyl carrier protein  (cytoplasm)
   Genes: G_CCH07903__46__1 [CCH07903.1] or G_CCH07906__46__1 [CCH07906.1] or G_CCH06321__46__1 [CCH06321.1]
   MetaNetX MNXR94960

42. 3-oxoacyl-[acyl-carrier-protein] reductase (n-C16:1), EC 1.1.1.100
   H+ + 3-oxo-cis-palm-9-eoyl-[acyl-carrier protein] + NADPH → (R)-3-hydroxy-cis-palm-9-eoyl-[acyl-carrier protein] + NADP+  (cytoplasm)
   Genes: G_CCH04512__46__1 [CCH04512.1] or G_CCH07904__46__1 [CCH07904.1]
   MetaNetX MNXR94947

43. 3-hydroxyacyl-[acyl-carrier-protein] dehydratase (n-C16:1), EC 4.2.1.61
   (R)-3-hydroxy-cis-palm-9-eoyl-[acyl-carrier protein] → Trans-3-cis-9-palmitoleoyl-[acyl-carrier protein] + H2O  (cytoplasm)
   Genes: G_CCH08276__46__1 [CCH08276.1]
   MetaNetX MNXR94882

44. Enoyl-[acyl-carrier-protein] reductase (NADH) (n-C16:1), EC 1.3.1.9
   H+ + Trans-3-cis-9-palmitoleoyl-[acyl-carrier protein] + NADH → NAD+ + Cis-hexadec-9-enoyl-[acyl-carrier protein] (n-C16:1)  (cytoplasm)
   Genes: G_CCH05406__46__1 [CCH05406.1] or G_CCH08438__46__1 [CCH08438.1] or G_CCH07398__46__1 [CCH07398.1]
   MetaNetX MNXR97857

45. 3-oxoacyl-[acyl-carrier-protein] synthase (n-C18:1), EC 2.3.1.179
   H+ + Cis-hexadec-9-enoyl-[acyl-carrier protein] (n-C16:1) + Malonyl-[acyl-carrier protein] → 3-oxo-cis-vacc-11-enoyl-[acyl-carrier protein] + CO2 + Acyl carrier protein  (cytoplasm)
   Genes: G_CCH04510__46__1 [CCH04510.1]
   MetaNetX MNXR94962

46. 3-oxoacyl-[acyl-carrier-protein] reductase (n-C18:1), EC 1.1.1.100
   H+ + 3-oxo-cis-vacc-11-enoyl-[acyl-carrier protein] + NADPH → NADP+ + (R)-3-hydroxy-cis-vacc-11-enoyl-[acyl-carrier protein]  (cytoplasm)
   Genes: G_CCH04512__46__1 [CCH04512.1] or G_CCH07904__46__1 [CCH07904.1]
   MetaNetX MNXR94949

47. 3-hydroxyacyl-[acyl-carrier-protein] dehydratase (n-C18:1), EC 4.2.1.61
   (R)-3-hydroxy-cis-vacc-11-enoyl-[acyl-carrier protein] → Trans-3-cis-11-vacceoyl-[acyl-carrier protein] + H2O  (cytoplasm)
   Genes: G_CCH08276__46__1 [CCH08276.1]
   MetaNetX MNXR94884

48. Enoyl-[acyl-carrier-protein] reductase (NADH) (n-C18:1), EC 1.3.1.9
   H+ + Trans-3-cis-11-vacceoyl-[acyl-carrier protein] + NADH → NAD+ + Cis-octadec-11-enoyl-[acyl-carrier protein] (n-C18:1)  (cytoplasm)
   Genes: G_CCH05406__46__1 [CCH05406.1] or G_CCH08438__46__1 [CCH08438.1] or G_CCH07398__46__1 [CCH07398.1]
   MetaNetX MNXR97861

49. Enoyl-[acyl-carrier-protein] reductase (NADPH) (n-C18:1), EC 1.3.1.10
   H+ + Trans-3-cis-11-vacceoyl-[acyl-carrier protein] + NADPH → NADP+ + Cis-octadec-11-enoyl-[acyl-carrier protein] (n-C18:1)  (cytoplasm)
   Genes: G_CCH07398__46__1 [CCH07398.1]
   MetaNetX MNXR97862

50. Acyl-[acyl-carrier-protein] synthetase  (n-C16:1)
   Hexadecenoate (n-C16:1) + ATP + Acyl carrier protein → Cis-hexadec-9-enoyl-[acyl-carrier protein] (n-C16:1) + Diphosphate + AMP  (cytoplasm)
   Genes: G_CCH04511__46__1 [CCH04511.1]
   MetaNetX MNXR95143

51. Acyl-[acyl-carrier-protein] synthetase  (n-C18:1)
   Octadecenoate (n-C18:1) + ATP + Acyl carrier protein → Diphosphate + Cis-octadec-11-enoyl-[acyl-carrier protein] (n-C18:1) + AMP  (cytoplasm)
   Genes: G_CCH04511__46__1 [CCH04511.1]
   MetaNetX MNXR95144

52. Acyl-[acyl-carrier-protein] synthetase  (n-C10:0), EC 6.2.1.20
   Decanoate (n-C10:0) + ATP + Acyl carrier protein → Diphosphate + Decanoyl-ACP (n-C10:0ACP) + AMP  (cytoplasm)
   Genes: G_CCH04284__46__1 [CCH04284.1]
   MetaNetX MNXR95147

53. 3-oxoacyl-[acyl-carrier-protein] synthase (n-C12:0), EC 2.3.1.86
   H+ + Decanoyl-ACP (n-C10:0ACP) + Malonyl-[acyl-carrier protein] → 3-Oxododecanoyl-[acyl-carrier protein] + CO2 + Acyl carrier protein  (cytoplasm)
   Genes: G_CCH04510__46__1 [CCH04510.1]
   MetaNetX MNXR94955

54. 3-oxoacyl-[acyl-carrier-protein] reductase (n-C12:0), EC 2.3.1.86, 2.3.1.-, 2.3.1.85, 1.1.1.100
   H+ + NADPH + 3-Oxododecanoyl-[acyl-carrier protein] ⇌ NADP+ + (R)-3-Hydroxydodecanoyl-[acyl-carrier protein]  (cytoplasm)
   Genes: G_CCH04512__46__1 [CCH04512.1]
   KEGG R04964; MetaNetX MNXR94942

55. 3-hydroxyacyl-[acyl-carrier-protein] dehydratase (n-C12:0), EC 2.3.1.85, 4.2.1.58, 4.2.1.60, 2.3.1.86, 4.2.1.61, 4.2.1.59, 2.3.1.-
   (R)-3-Hydroxydodecanoyl-[acyl-carrier protein] → H2O + Trans-Dodec-2-enoyl-[acyl-carrier protein]  (cytoplasm)
   Genes: G_CCH08276__46__1 [CCH08276.1]
   KEGG R04965; MetaNetX MNXR94877

56. Enoyl-[acyl-carrier-protein] reductase (NADPH) (n-C12:0), EC 2.3.1.86
   H+ + Trans-Dodec-2-enoyl-[acyl-carrier protein] + NADPH → NADP+ + Dodecanoyl-ACP (n-C12:0ACP)  (cytoplasm)
   Genes: G_CCH07398__46__1 [CCH07398.1]
   MetaNetX MNXR97848

57. 3-oxoacyl-[acyl-carrier-protein] synthase (n-C14:0), EC 2.3.1.86
   H+ + Dodecanoyl-ACP (n-C12:0ACP) + Malonyl-[acyl-carrier protein] → 3-Oxotetradecanoyl-[acyl-carrier protein] + CO2 + Acyl carrier protein  (cytoplasm)
   Genes: G_CCH04510__46__1 [CCH04510.1]
   MetaNetX MNXR94957

58. 3-oxoacyl-[acyl-carrier-protein] reductase (n-C14:0), EC 2.3.1.86, 2.3.1.-, 2.3.1.85, 1.1.1.100
   H+ + NADPH + 3-Oxotetradecanoyl-[acyl-carrier protein] ⇌ NADP+ + (R)-3-Hydroxytetradecanoyl-[acyl-carrier protein]  (cytoplasm)
   Genes: G_CCH04512__46__1 [CCH04512.1]
   KEGG R04566; MetaNetX MNXR94944

59. 3-hydroxyacyl-[acyl-carrier-protein] dehydratase (n-C14:0), EC 2.3.1.85, 2.3.1.86, 4.2.1.61, 4.2.1.59, 2.3.1.-
   (R)-3-Hydroxytetradecanoyl-[acyl-carrier protein] → H2O + Trans-Tetradec-2-enoyl-[acyl-carrier protein]  (cytoplasm)
   Genes: G_CCH07905__46__1 [CCH07905.1] or G_CCH08276__46__1 [CCH08276.1]
   KEGG R04568; MetaNetX MNXR94879

60. Enoyl-[acyl-carrier-protein] reductase (NADH) (n-C14:0), EC 2.3.1.-
   H+ + Trans-Tetradec-2-enoyl-[acyl-carrier protein] + NADH → NAD+ + Myristoyl-ACP (n-C14:0ACP)  (cytoplasm)
   Genes: G_CCH07398__46__1 [CCH07398.1]
   MetaNetX MNXR97851

61. Enoyl-[acyl-carrier-protein] reductase (NADPH) (n-C14:0), EC 2.3.1.86
   H+ + Trans-Tetradec-2-enoyl-[acyl-carrier protein] + NADPH → NADP+ + Myristoyl-ACP (n-C14:0ACP)  (cytoplasm)
   Genes: G_CCH07398__46__1 [CCH07398.1]
   MetaNetX MNXR97852

62. Acyl-[acyl-carrier-protein] synthetase  (n-C8:0), EC 6.2.1.
   Octanoate (n-C8:0) + ATP + Acyl carrier protein → Diphosphate + Octanoyl-ACP (n-C8:0ACP) + AMP  (cytoplasm)
   Genes: G_CCH04511__46__1 [CCH04511.1] and G_CCH05563__46__1 [CCH05563.1]
   MetaNetX MNXR95148

63. 3-oxoacyl-[acyl-carrier-protein] synthase (n-C10:0), EC 2.3.1.86
   H+ + Octanoyl-ACP (n-C8:0ACP) + Malonyl-[acyl-carrier protein] → 3-Oxodecanoyl-[acyl-carrier protein] + CO2 + Acyl carrier protein  (cytoplasm)
   Genes: G_CCH04510__46__1 [CCH04510.1]
   MetaNetX MNXR94954

64. 3-oxoacyl-[acyl-carrier-protein] reductase (n-C10:0), EC 2.3.1.86, 2.3.1.-, 2.3.1.85, 1.1.1.100
   H+ + 3-Oxodecanoyl-[acyl-carrier protein] + NADPH ⇌ NADP+ + (R)-3-Hydroxydecanoyl-[acyl-carrier protein]  (cytoplasm)
   Genes: G_CCH04512__46__1 [CCH04512.1] or G_CCH07904__46__1 [CCH07904.1]
   KEGG R04534; MetaNetX MNXR94941

65. 3-hydroxyacyl-[acyl-carrier-protein] dehydratase (n-C10:0), EC 2.3.1.85, 4.2.1.58, 4.2.1.60, 2.3.1.86, 4.2.1.61, 4.2.1.59, 2.3.1.-
   (R)-3-Hydroxydecanoyl-[acyl-carrier protein] → Trans-Dec-2-enoyl-[acyl-carrier protein] + H2O  (cytoplasm)
   Genes: G_CCH07905__46__1 [CCH07905.1] or G_CCH08276__46__1 [CCH08276.1]
   KEGG R04535; MetaNetX MNXR94876

66. Enoyl-[acyl-carrier-protein] reductase (NADPH) (n-C10:0), EC 2.3.1.86
   H+ + Trans-Dec-2-enoyl-[acyl-carrier protein] + NADPH → NADP+ + Decanoyl-ACP (n-C10:0ACP)  (cytoplasm)
   Genes: G_CCH07398__46__1 [CCH07398.1]
   MetaNetX MNXR97846

67. Enoyl-[acyl-carrier-protein] reductase (NADH) (n-C10:0), EC 2.3.1.-
   H+ + Trans-Dec-2-enoyl-[acyl-carrier protein] + NADH → NAD+ + Decanoyl-ACP (n-C10:0ACP)  (cytoplasm)
   Genes: G_CCH07398__46__1 [CCH07398.1]
   MetaNetX MNXR97845

68. Acyl-[acyl-carrier-protein] synthetase  (n-C18:0), EC 6.2.1.20
   Octadecanoate (n-C18:0) + ATP + Acyl carrier protein → Diphosphate + Octadecanoyl-ACP (n-C18:0ACP) + AMP  (cytoplasm)
   Genes: G_CCH04511__46__1 [CCH04511.1]
   MetaNetX MNXR95145

69. Acyl-[acyl-carrier-protein] synthetase  (n-C12:0), EC 6.2.1.
   ATP + Dodecanoate (n-C12:0) + Acyl carrier protein → Diphosphate + Dodecanoyl-ACP (n-C12:0ACP) + AMP  (cytoplasm)
   Genes: G_CCH04511__46__1 [CCH04511.1]
   MetaNetX MNXR95146

70. Enoyl-[acyl-carrier-protein] reductase (NADH) (n-C12:0), EC 2.3.1.-
   H+ + Trans-Dodec-2-enoyl-[acyl-carrier protein] + NADH → NAD+ + Dodecanoyl-ACP (n-C12:0ACP)  (cytoplasm)
   Genes: G_CCH07398__46__1 [CCH07398.1]
   MetaNetX MNXR97847

71. Enoyl-[acyl-carrier-protein] reductase (NADPH) (n-C16:1), EC 1.3.1.10
   H+ + Trans-3-cis-9-palmitoleoyl-[acyl-carrier protein] + NADPH → Cis-hexadec-9-enoyl-[acyl-carrier protein] (n-C16:1) + NADP+  (cytoplasm)
   Genes: G_CCH07398__46__1 [CCH07398.1]
   MetaNetX MNXR97858

72. Fatty-acid-CoA ligase (octadecanoate transport via vectoral Co-A coupling)
   H+ [periplasm] + ATP [cytoplasm] + Octadecanoate (n-C18:0) [periplasm] + CoA [cytoplasm] → H+ [cytoplasm] + Diphosphate [cytoplasm] + Stearoyl-CoA (n-C18:0CoA) [cytoplasm] + AMP [cytoplasm]
   Genes: G_CCH05292__46__1 [CCH05292.1] or G_CCH05226__46__1 [CCH05226.1] or G_CCH05148__46__1 [CCH05148.1] or G_CCH08052__46__1 [CCH08052.1] or G_CCH08068__46__1 [CCH08068.1] or G_CCH08798__46__1 [CCH08798.1] or G_CCH08693__46__1 [CCH08693.1] or G_CCH09120__46__1 [CCH09120.1] or G_CCH09406__46__1 [CCH09406.1] or G_CCH09757__46__1 [CCH09757.1] or G_CCH09975__46__1 [CCH09975.1] or G_CCH10056__46__1 [CCH10056.1] or G_CCH10324__46__1 [CCH10324.1] or G_CCH10324__46__1 [CCH10324.1] or G_CCH07484__46__1 [CCH07484.1] or G_CCH06606__46__1 [CCH06606.1] or G_CCH06449__46__1 [CCH06449.1]
   Rhea 51723, 51720; MetaNetX MNXR99167

73. Fatty-acid-CoA thioesterase (octadecanoate), EC 3.1.2.2
   H2O + Stearoyl-CoA (n-C18:0CoA) → H+ + Octadecanoate (n-C18:0) + CoA  (cytoplasm)
   Genes: G_CCH05232__46__1 [CCH05232.1]
   Rhea 30142, 30140; KEGG R08174; MetaNetX MNXR99133

74. Undecaprenyl-diphosphatase
   Undecaprenyl diphosphate + H2O → H+ + Phosphate + Undecaprenyl phosphate  (cytoplasm)
   Genes: G_CCH07283__46__1 [CCH07283.1] or G_CCH10112__46__1 [CCH10112.1]
   Rhea 17069, 17070; MetaNetX MNXR105042

75. Undecaprenyl-diphosphatase (periplasm)
   Undecaprenyl diphosphate + H2O → H+ + Undecaprenyl phosphate + Phosphate  (periplasm)
   Genes: G_CCH07283__46__1 [CCH07283.1] or G_CCH10112__46__1 [CCH10112.1]
   Rhea 17069, 17070; MetaNetX MNXR105042

76. Fatty-acid-CoA ligase (octanoate transport via vectoral Co-A coupling)
   H+ [periplasm] + ATP [cytoplasm] + Octanoate (n-C8:0) [periplasm] + CoA [cytoplasm] → H+ [cytoplasm] + Octanoyl-CoA (n-C8:0CoA) [cytoplasm] + Diphosphate [cytoplasm] + AMP [cytoplasm]
   Genes: G_CCH07484__46__1 [CCH07484.1] or G_CCH10056__46__1 [CCH10056.1]
   Rhea 51824, 51825; MetaNetX MNXR99206

77. Fatty-acid-CoA ligase (hexanoate transport via vectoral Co-A coupling)
   H+ [periplasm] + ATP [cytoplasm] + Hexanoate (n-C6:0) [periplasm] + CoA [cytoplasm] → H+ [cytoplasm] + Diphosphate [cytoplasm] + Hexanoyl-CoA (n-C6:0CoA) [cytoplasm] + AMP [cytoplasm]
   Genes: G_CCH07484__46__1 [CCH07484.1] or G_CCH10056__46__1 [CCH10056.1]
   MetaNetX MNXR99204

78. Fatty-acid-CoA ligase (decanoate transport via vectoral Co-A coupling)
   H+ [periplasm] + ATP [cytoplasm] + CoA [cytoplasm] + Decanoate (n-C10:0) [periplasm] → H+ [cytoplasm] + Diphosphate [cytoplasm] + Decanoyl-CoA (n-C10:0CoA) [cytoplasm] + AMP [cytoplasm]
   Genes: G_CCH07484__46__1 [CCH07484.1] or G_CCH10056__46__1 [CCH10056.1]
   MetaNetX MNXR99142

79. Fatty-acid-CoA thioesterase (decanoate), EC 3.1.2.2
   H2O + Decanoyl-CoA (n-C10:0CoA) → Decanoate (n-C10:0) + H+ + CoA  (cytoplasm)
   Genes: G_CCH08430__46__1 [CCH08430.1]
   MetaNetX MNXR99127

80. Fatty-acid-CoA ligase (dodecanoate transport via vectoral Co-A coupling)
   H+ [periplasm] + ATP [cytoplasm] + Dodecanoate (n-C12:0) [periplasm] + CoA [cytoplasm] → H+ [cytoplasm] + Dodecanoyl-CoA (n-C12:0CoA) [cytoplasm] + Diphosphate [cytoplasm] + AMP [cytoplasm]
   Genes: G_CCH07484__46__1 [CCH07484.1] or G_CCH10056__46__1 [CCH10056.1]
   MetaNetX MNXR99144

81. Fatty-acid-CoA thioesterase (dodecanoate), EC 3.1.2.2
   Dodecanoyl-CoA (n-C12:0CoA) + H2O → H+ + Dodecanoate (n-C12:0) + CoA  (cytoplasm)
   MetaNetX MNXR99128

82. D-alanine-D-alanine ligase (reversible), EC 6.3.2.4
   ATP + 2 D-Alanine ⇌ H+ + ADP + Phosphate + D-Alanyl-D-alanine  (cytoplasm)
   Genes: G_CCH05314__46__1 [CCH05314.1]
   Rhea 11226, 11224; KEGG R01150; MetaNetX MNXR95678

83. Fatty-acid-CoA ligase (octadecenoate transport via vectoral Co-A coupling)
   Octadecenoate (n-C18:1) [periplasm] + H+ [periplasm] + ATP [cytoplasm] + CoA [cytoplasm] → H+ [cytoplasm] + Octadecenoyl-CoA (n-C18:1CoA) [cytoplasm] + Diphosphate [cytoplasm] + AMP [cytoplasm]
   Genes: G_CCH07484__46__1 [CCH07484.1] or G_CCH10056__46__1 [CCH10056.1]
   MetaNetX MNXR99173

84. Fatty-acid-CoA ligase (tetradecenoate transport via vectoral Co-A coupling)
   H+ [periplasm] + ATP [cytoplasm] + Tetradecenoate (n-C14:1) [periplasm] + CoA [cytoplasm] → H+ [cytoplasm] + Tetradecenoyl-CoA (n-C14:1CoA) [cytoplasm] + Diphosphate [cytoplasm] + AMP [cytoplasm]
   Genes: G_CCH07484__46__1 [CCH07484.1] or G_CCH10056__46__1 [CCH10056.1]
   MetaNetX MNXR99149

85. Fatty-acid-CoA ligase (hexadecenoate transport via vectoral Co-A coupling)
   H+ [periplasm] + ATP [cytoplasm] + CoA [cytoplasm] + Hexadecenoate (n-C16:1) [periplasm] → H+ [cytoplasm] + Hexadecenoyl-CoA (n-C16:1CoA) [cytoplasm] + Diphosphate [cytoplasm] + AMP [cytoplasm]
   Genes: G_CCH07484__46__1 [CCH07484.1] or G_CCH10056__46__1 [CCH10056.1]
   MetaNetX MNXR99158

86. Fatty-acid-CoA thioesterase (hexadecenoate)
   Hexadecenoyl-CoA (n-C16:1CoA) + H2O → H+ + Hexadecenoate (n-C16:1) + CoA  (cytoplasm)
   Genes: G_CCH05819__46__1 [CCH05819.1]
   MetaNetX MNXR99132

87. 3-oxoacyl-[acyl-carrier-protein] synthase (n-C12:1), EC 2.3.1.41
   H+ + Malonyl-[acyl-carrier protein] + Cis-dec-3-enoyl-[acyl-carrier protein] (n-C10:1) → 3-oxo-cis-dodec-5-enoyl-[acyl-carrier protein] + CO2 + Acyl carrier protein  (cytoplasm)
   Genes: G_CCH07903__46__1 [CCH07903.1] or G_CCH07906__46__1 [CCH07906.1] or G_CCH06321__46__1 [CCH06321.1]
   MetaNetX MNXR94956

88. 3-oxoacyl-[acyl-carrier-protein] reductase (n-C12:1), EC 1.1.1.100
   3-oxo-cis-dodec-5-enoyl-[acyl-carrier protein] + H+ + NADPH → NADP+ + (R)-3-hydroxy-cis-dodec-5-enoyl-[acyl-carrier protein]  (cytoplasm)
   Genes: G_CCH04512__46__1 [CCH04512.1] or G_CCH07904__46__1 [CCH07904.1]
   MetaNetX MNXR94943

89. 3-hydroxyacyl-[acyl-carrier-protein] dehydratase (n-C12:1), EC 4.2.1.61
   (R)-3-hydroxy-cis-dodec-5-enoyl-[acyl-carrier protein] → Trans-3-cis-5-dodecenoyl-[acyl-carrier protein] + H2O  (cytoplasm)
   Genes: G_CCH08276__46__1 [CCH08276.1]
   MetaNetX MNXR94878

90. Enoyl-[acyl-carrier-protein] reductase (NADPH) (n-C12:1), EC 1.3.1.10
   H+ + Trans-3-cis-5-dodecenoyl-[acyl-carrier protein] + NADPH → NADP+ + Cis-dodec-5-enoyl-[acyl-carrier protein] (n-C12:1)  (cytoplasm)
   Genes: G_CCH07398__46__1 [CCH07398.1]
   MetaNetX MNXR97850

91. 3-oxoacyl-[acyl-carrier-protein] synthase (n-C14:1), EC 2.3.1.41
   H+ + Cis-dodec-5-enoyl-[acyl-carrier protein] (n-C12:1) + Malonyl-[acyl-carrier protein] → CO2 + 3-oxo-cis-myristol-7-eoyl-[acyl-carrier protein] + Acyl carrier protein  (cytoplasm)
   Genes: G_CCH07903__46__1 [CCH07903.1] or G_CCH07906__46__1 [CCH07906.1] or G_CCH06321__46__1 [CCH06321.1]
   MetaNetX MNXR94958

92. 3-oxoacyl-[acyl-carrier-protein] reductase (n-C14:1), EC 1.1.1.100
   H+ + NADPH + 3-oxo-cis-myristol-7-eoyl-[acyl-carrier protein] → NADP+ + (R)-3-hydroxy-cis-myristol-7-eoyl-[acyl-carrier protein]  (cytoplasm)
   Genes: G_CCH04512__46__1 [CCH04512.1] or G_CCH07904__46__1 [CCH07904.1]
   MetaNetX MNXR94945

93. 3-hydroxyacyl-[acyl-carrier-protein] dehydratase (n-C14:1), EC 4.2.1.61
   (R)-3-hydroxy-cis-myristol-7-eoyl-[acyl-carrier protein] → Trans-3-cis-7-myristoleoyl-[acyl-carrier protein] + H2O  (cytoplasm)
   Genes: G_CCH08276__46__1 [CCH08276.1]
   MetaNetX MNXR94880

94. Enoyl-[acyl-carrier-protein] reductase (NADPH) (n-C14:1), EC 1.3.1.10
   H+ + Trans-3-cis-7-myristoleoyl-[acyl-carrier protein] + NADPH → Cis-tetradec-7-enoyl-[acyl-carrier protein] (n-C14:1) + NADP+  (cytoplasm)
   Genes: G_CCH07398__46__1 [CCH07398.1]
   MetaNetX MNXR97854

95. Enoyl-[acyl-carrier-protein] reductase (NADH) (n-C14:1), EC 1.3.1.9
   H+ + Trans-3-cis-7-myristoleoyl-[acyl-carrier protein] + NADH → NAD+ + Cis-tetradec-7-enoyl-[acyl-carrier protein] (n-C14:1)  (cytoplasm)
   Genes: G_CCH05406__46__1 [CCH05406.1] or G_CCH08438__46__1 [CCH08438.1] or G_CCH07398__46__1 [CCH07398.1]
   MetaNetX MNXR97853

96. Enoyl-[acyl-carrier-protein] reductase (NADH) (n-C12:1), EC 1.3.1.9
   H+ + Trans-3-cis-5-dodecenoyl-[acyl-carrier protein] + NADH → NAD+ + Cis-dodec-5-enoyl-[acyl-carrier protein] (n-C12:1)  (cytoplasm)
   Genes: G_CCH05406__46__1 [CCH05406.1] or G_CCH08438__46__1 [CCH08438.1] or G_CCH07398__46__1 [CCH07398.1]
   MetaNetX MNXR97849

97. 3-oxoacyl-[acyl-carrier-protein] reductase (n-C4:0), EC 1.1.1.100
   H+ + Acetoacetyl-ACP + NADPH ⇌ NADP+ + (3R)-3-Hydroxyacyl-[acyl-carrier protein]  (cytoplasm)
   Genes: G_CCH04512__46__1 [CCH04512.1] or G_CCH07904__46__1 [CCH07904.1]
   MetaNetX MNXR94950

98. 3-hydroxyacyl-[acyl-carrier-protein] dehydratase (n-C4:0), EC 4.2.1.58
   (3R)-3-Hydroxyacyl-[acyl-carrier protein] → H2O + But-2-enoyl-[acyl-carrier protein]  (cytoplasm)
   Genes: G_CCH08276__46__1 [CCH08276.1]
   MetaNetX MNXR94885

99. Enoyl-[acyl-carrier-protein] reductase (NADPH) (n-C4:0), EC 2.3.1.86
   H+ + NADPH + But-2-enoyl-[acyl-carrier protein] → Butyryl-ACP (n-C4:0ACP) + NADP+  (cytoplasm)
   Genes: G_CCH07398__46__1 [CCH07398.1]
   MetaNetX MNXR97864

100. 3-oxoacyl-[acyl-carrier-protein] synthase (n-C6:0), EC 2.3.1.86
   H+ + Butyryl-ACP (n-C4:0ACP) + Malonyl-[acyl-carrier protein] → 3-Oxohexanoyl-[acyl-carrier protein] + CO2 + Acyl carrier protein  (cytoplasm)
   Genes: G_CCH04510__46__1 [CCH04510.1]
   MetaNetX MNXR94963

101. 3-oxoacyl-[acyl-carrier-protein] reductase (n-C6:0), EC 2.3.1.86, 2.3.1.-, 2.3.1.85, 1.1.1.100
   3-Oxohexanoyl-[acyl-carrier protein] + H+ + NADPH ⇌ NADP+ + (R)-3-Hydroxyhexanoyl-[acyl-carrier protein]  (cytoplasm)
   Genes: G_CCH04512__46__1 [CCH04512.1] or G_CCH07904__46__1 [CCH07904.1]
   KEGG R04953; MetaNetX MNXR94952

102. 3-hydroxyacyl-[acyl-carrier-protein] dehydratase (n-C6:0), EC 2.3.1.85, 4.2.1.58, 2.3.1.86, 4.2.1.59, 2.3.1.-
   (R)-3-Hydroxyhexanoyl-[acyl-carrier protein] → Trans-Hex-2-enoyl-[acyl-carrier protein] + H2O  (cytoplasm)
   Genes: G_CCH07905__46__1 [CCH07905.1] or G_CCH08276__46__1 [CCH08276.1]
   KEGG R04954; MetaNetX MNXR94887

103. Enoyl-[acyl-carrier-protein] reductase (NADPH) (n-C6:0), EC 2.3.1.86
   H+ + Trans-Hex-2-enoyl-[acyl-carrier protein] + NADPH → Hexanoyl-ACP (n-C6:0ACP) + NADP+  (cytoplasm)
   Genes: G_CCH07398__46__1 [CCH07398.1]
   MetaNetX MNXR97866

104. 3-oxoacyl-[acyl-carrier-protein] synthase (n-C8:0), EC 2.3.1.86
   H+ + Hexanoyl-ACP (n-C6:0ACP) + Malonyl-[acyl-carrier protein] → CO2 + 3-Oxooctanoyl-[acyl-carrier protein] + Acyl carrier protein  (cytoplasm)
   Genes: G_CCH04510__46__1 [CCH04510.1]
   MetaNetX MNXR94964

105. 3-oxoacyl-[acyl-carrier-protein] reductase (n-C8:0), EC 2.3.1.86, 2.3.1.-, 2.3.1.85, 1.1.1.100
   H+ + NADPH + 3-Oxooctanoyl-[acyl-carrier protein] ⇌ (R)-3-Hydroxyoctanoyl-[acyl-carrier protein] + NADP+  (cytoplasm)
   Genes: G_CCH04512__46__1 [CCH04512.1] or G_CCH07904__46__1 [CCH07904.1]
   KEGG R04536; MetaNetX MNXR94953

106. 3-hydroxyacyl-[acyl-carrier-protein] dehydratase (n-C8:0), EC 2.3.1.85, 4.2.1.58, 2.3.1.86, 4.2.1.61, 4.2.1.59, 2.3.1.-
   (R)-3-Hydroxyoctanoyl-[acyl-carrier protein] → Trans-Oct-2-enoyl-[acyl-carrier protein] + H2O  (cytoplasm)
   Genes: G_CCH08276__46__1 [CCH08276.1]
   KEGG R04537; MetaNetX MNXR94888

107. Enoyl-[acyl-carrier-protein] reductase (NADPH) (n-C8:0), EC 2.3.1.86
   H+ + Trans-Oct-2-enoyl-[acyl-carrier protein] + NADPH → NADP+ + Octanoyl-ACP (n-C8:0ACP)  (cytoplasm)
   Genes: G_CCH07398__46__1 [CCH07398.1]
   MetaNetX MNXR97868

108. Enoyl-[acyl-carrier-protein] reductase (NADH) (n-C8:0), EC 2.3.1.-
   H+ + Trans-Oct-2-enoyl-[acyl-carrier protein] + NADH → NAD+ + Octanoyl-ACP (n-C8:0ACP)  (cytoplasm)
   Genes: G_CCH07398__46__1 [CCH07398.1]
   MetaNetX MNXR97867

109. Enoyl-[acyl-carrier-protein] reductase (NADH) (n-C6:0), EC 2.3.1.-
   H+ + Trans-Hex-2-enoyl-[acyl-carrier protein] + NADH → Hexanoyl-ACP (n-C6:0ACP) + NAD+  (cytoplasm)
   Genes: G_CCH07398__46__1 [CCH07398.1]
   MetaNetX MNXR97865

110. Enoyl-[acyl-carrier-protein] reductase (NADH) (n-C4:0), EC 2.3.1.-
   H+ + But-2-enoyl-[acyl-carrier protein] + NADH → NAD+ + Butyryl-ACP (n-C4:0ACP)  (cytoplasm)
   Genes: G_CCH07398__46__1 [CCH07398.1]
   MetaNetX MNXR97863

111. ?-D-xyloside xylohydrolase
   Isoprimeverose + H2O → D-Glucose + D-Xylose  (cytoplasm)
   Genes: G_CCH05289__46__1 [CCH05289.1]

112. Glucose-1-phosphate thymidylyltransferase, EC 2.7.7.24
   H+ + DTTP + D-Glucose 1-phosphate → Diphosphate + DTDPglucose  (cytoplasm)
   Genes: G_CCH05256__46__1 [CCH05256.1]
   Rhea 15226, 15227; KEGG R02328; MetaNetX MNXR99846

113. DTDP-4-dehydrorhamnose reductase, EC 1.1.1.133
   H+ + NADPH + DTDP-4-dehydro-6-deoxy-L-mannose → NADP+ + DTDP-L-rhamnose  (cytoplasm)
   Genes: G_CCH07834__46__1 [CCH07834.1]
   Rhea 21796, 21797; KEGG R02777; MetaNetX MNXR104760

Subsystem: Cell Envelope Biosynthesis